Arginine and proline metabolism in Gluconacetobacter diazotrophicus (strain ATCC 49037 / DSM 5601 / PAl5)
Subsystem of Path2Models BMID000000141568, a genome-scale metabolic model of Gluconacetobacter diazotrophicus (strain ATCC 49037 / DSM 5601 / PAl5). It holds 55 reactions and 64 genes.
The model assigns no subsystems; reactions are grouped by the KEGG pathway of their KEGG reaction, so a group may be only a fragment of its pathway. Arrows are two-way because the pipeline did not curate directions.

1. 2-(Nomega-L-arginino)succinate arginine-lyase (fumarate-forming), EC 4.3.2.1
   L-argininium(1+) + fumarate(2-) <=> (N(omega)-L-arginino)succinate(1-)  (intracellular)
   Genes: GDI_2969 or MetaCyc_GJPS_3016_MONOMER

2. L-Citrulline:L-aspartate ligase (AMP-forming), EC 6.3.4.5
   H(+) + diphosphate(3-) + AMP + (N(omega)-L-arginino)succinate(1-) <=> L-citrulline zwitterion + ATP + L-aspartate(1-)  (intracellular)
   Genes: GDI_1857 or MetaCyc_GJPS_1891_MONOMER

3. N-acetyl-L-citrulline amidohydrolase, EC 3.5.1.16, 3.5.1.-
   H2O + N-acetyl-L-citrullinate <=> L-citrulline zwitterion + acetate  (intracellular)
   Genes: GDI_0462 or MetaCyc_GJPS_468_MONOMER

4. N2-Acetyl-L-ornithine amidohydrolase, EC 3.5.1.14, 3.5.1.16
   H2O + N(2)-acetyl-L-ornithine zwitterion <=> L-ornithinium(1+) + acetate  (intracellular)
   Genes: GDI_0462 or GDI_0794 or MetaCyc_GJPS_468_MONOMER

5. N2-Acetyl-L-ornithine:L-glutamate N-acetyltransferase, EC 2.3.1.35
   L-ornithinium(1+) + N-acetyl-L-glutamate(2-) <=> N(2)-acetyl-L-ornithine zwitterion + L-glutamate  (intracellular)
   Genes: GDI_0794 or GDI_0462 or MetaCyc_GJPS_805_MONOMER

6. N2-Acetyl-L-ornithine:2-oxoglutarate aminotransferase, EC 2.6.1.11
   2-oxoglutarate + N(2)-acetyl-L-ornithine zwitterion <=> 2-acetamido-5-oxopentanoate + L-glutamate  (intracellular)
   Genes: GDI_1464 or MetaCyc_GJPS_1488_MONOMER

7. N-acetyl-L-glutamate-5-semialdehyde:NADP+ 5-oxidoreductase (phosphrylating), EC 1.2.1.38
   H(+) + N-acetyl-L-gamma-glutamyl phosphate(3-) + NADPH <=> 2-acetamido-5-oxopentanoate + NADP(+) + phosphate  (intracellular)
   Genes: GDI_2258 or MetaCyc_GJPS_2298_MONOMER

8. (S)-1-pyrroline-5-carboxylate:NADP+ oxidoreductase, EC 1.5.1.12
   2 H2O + (S)-1-pyrroline-5-carboxylate + NADP(+) <=> H(+) + NADPH + L-glutamate  (intracellular)
   Genes: GDI_2670

9. L-Glutamate:ammonia ligase (ADP-forming), EC 6.3.1.2
   H(+) + L-glutamine zwitterion + ADP + phosphate <=> NH4(+) + ATP + L-glutamate  (intracellular)
   Genes: GDI_0525 or MetaCyc_GJPS_531_MONOMER

10. (S)-1-pyrroline-5-carboxylate:NAD+ oxidoreductase, EC 1.5.1.-, 1.5.1.12
   2 H2O + (S)-1-pyrroline-5-carboxylate + NAD(+) <=> H(+) + NADH(2-) + L-glutamate  (intracellular)
   Genes: GDI_2670

11. acetyl-CoA:L-glutamate N-acetyltransferase, EC 2.1.4.1, 2.3.1.1
   H(+) + CoA + N-acetyl-L-glutamate(2-) <=> acetyl-CoA(4-) + L-glutamate  (intracellular)
   Genes: GDI_0794 or MetaCyc_GJPS_805_MONOMER

12. L-erythro-4-hydroxyglutamate:2-oxoglutarate aminotransferase, EC 2.6.1.1, 2.6.1.23
   2-oxoglutarate + 4-hydroxy-L-glutamate(1-) <=> L-glutamate + D-4-hydroxy-2-oxoglutarate  (intracellular)
   Genes: GDI_3125 or GDI_3126

13. D-Aspartate:2-oxoglutarate aminotransferase, EC 2.6.1.21
   4-hydroxy-L-glutamate(1-) + oxaloacetate <=> D-4-hydroxy-2-oxoglutarate + D-aspartate(1-)  (intracellular)
   Genes: GDI_3125 or GDI_3126

14. L-Glutamate 5-semialdehyde:NAD+ oxidoreductase, EC 1.5.1.12
   H2O + L-glutamic 5-semialdehyde zwitterion + NAD(+) <=> 2 H(+) + NADH(2-) + L-glutamate  (intracellular)
   Genes: GDI_2670

15. ATP:L-glutamate 5-phosphotransferase, EC 2.7.2.11
   ATP + L-glutamate <=> L-gamma-glutamyl phosphate(2-) + ADP  (intracellular)
   Genes: GDI_3174 or MetaCyc_GJPS_3229_MONOMER

16. L-glutamate-5-semialdehyde:NADP+ 5-oxidoreductase (phosphorylating), EC 1.2.1.41
   H(+) + L-gamma-glutamyl phosphate(2-) + NADPH <=> L-glutamic 5-semialdehyde zwitterion + NADP(+) + phosphate  (intracellular)
   Genes: MetaCyc_GJPS_3229_MONOMER

17. R03314
   H(+) + H2O + (S)-1-pyrroline-5-carboxylate <=> L-glutamic 5-semialdehyde zwitterion  (intracellular)

18. L-Proline:NADP+ 5-oxidoreductase, EC 1.5.1.2
   2 H(+) + (S)-1-pyrroline-5-carboxylate + NADPH <=> L-proline + NADP(+)  (intracellular)
   Genes: GDI_0925 or GDI_2670 or MetaCyc_GJPS_937_MONOMER

19. trans-4-Hydroxy-L-proline:NADP+ 5-oxidoreductase, EC 1.5.1.12, 1.5.1.2
   H(+) + H(+) + NADPH + 1-pyrroline-3-hydroxy-5-carboxylate <=> NADP(+) + trans-4-hydroxy-L-proline zwitterion  (intracellular)
   Genes: GDI_0925

20. trans-4-Hydroxy-L-proline:NAD+ 5-oxidoreductase, EC 1.5.1.12, 1.5.1.2
   H(+) + H(+) + NADH(2-) + 1-pyrroline-3-hydroxy-5-carboxylate <=> NAD(+) + trans-4-hydroxy-L-proline zwitterion  (intracellular)
   Genes: GDI_0925

21. trans-4-Hydroxy-L-proline:(acceptor) oxidoreductase, EC 1.5.-.-, 1.5.1.12, 1.5.99.8
   H(+) + FADH2 + 1-pyrroline-3-hydroxy-5-carboxylate <=> trans-4-hydroxy-L-proline zwitterion + FAD  (intracellular)
   Genes: GDI_0925

22. L-Proline:NAD+ 5-oxidoreductase, EC 1.5.1.2, 1.5.99.8
   H(+) + H(+) + NADH(2-) + (S)-1-pyrroline-5-carboxylate <=> L-proline + NAD(+)  (intracellular)
   Genes: GDI_0925 or GDI_2670

23. L-1-Pyrroline-3-hydroxy-5-carboxylate:NAD+ oxidoreductase, EC 1.5.1.-, 1.5.1.12
   2 H2O + NAD(+) + 1-pyrroline-3-hydroxy-5-carboxylate <=> H(+) + NADH(2-) + 4-hydroxy-L-glutamate(1-)  (intracellular)
   Genes: GDI_2670

24. L-1-Pyrroline-3-hydroxy-5-carboxylate:NADP+ oxidoreductase, EC 1.5.1.12
   2 H2O + NADP(+) + 1-pyrroline-3-hydroxy-5-carboxylate <=> H(+) + 4-hydroxy-L-glutamate(1-) + NADPH  (intracellular)
   Genes: GDI_2670

25. L-erythro-4-Hydroxyglutamate:NAD+ oxidoreductase, EC 1.5.1.12, 1.5.99.8
   H2O + L-4-hydroxyglutamate semialdehyde + NAD(+) <=> 2 H(+) + NADH(2-) + 4-hydroxy-L-glutamate(1-)  (intracellular)
   Genes: GDI_2670

26. 4-aminobutanal:NAD+ 1-oxidoreductase, EC 1.2.1.-, 1.2.1.19, 1.2.1.3
   H2O + 4-ammoniobutanal + NAD(+) <=> 2 H(+) + NADH(2-) + 4-aminobutanoate  (intracellular)
   Genes: GDI_0311 or GDI_0461 or GDI_0640 or GDI_0816

27. 4-Aminobutyraldehyde:NAD+ oxidoreductase, EC 1.2.1.3
   H2O + 4-ammoniobutanal + NADP(+) <=> 2 H(+) + 4-aminobutanoate + NADPH  (intracellular)
   Genes: GDI_0311 or GDI_0461 or GDI_0640 or GDI_0816

28. 4-Guanidinobutanoate amidinohydrolase, EC 3.5.3.7
   urea + 4-aminobutanoate <=> 4-guanidinobutanoic acid zwitterion + H2O  (intracellular)

29. 4-Guanidinobutanamide amidohydrolase, EC 3.5.1.4
   H2O + 4-guanidiniumylbutanamide(1+) <=> 4-guanidinobutanoic acid zwitterion + NH4(+)  (intracellular)
   Genes: GDI_3617 or MetaCyc_GJPS_591_MONOMER or MetaCyc_GJPS_2884_MONOMER

30. 4-Guanidinobutanal:NAD+ 1-oxidoreductase, EC 1.2.1.54
   2 H(+) + NADH(2-) + 4-guanidinobutanoic acid zwitterion <=> 4-guanidiniumylbutanal + H2O + NAD(+)  (intracellular)
   Genes: MetaCyc_GJPS_647_MONOMER

31. 2-oxo-5-Guanidinopentanoate carboxy-lyase, EC 4.1.1.75
   H(+) + 5-guanidino-2-oxopentanoate <=> CO(2) + 4-guanidiniumylbutanal  (intracellular)
   Genes: MetaCyc_GJPS_22_MONOMER

32. S-adenosyl-L-methionine carboxy-lyase [(5-deoxy-5-adenosyl)(3-aminopropyl)methylsulfonium-forming], EC 4.1.1.50
   H(+) + S-adenosyl-L-methionine <=> CO(2) + S-adenosylmethioninaminium  (intracellular)
   Genes: GDI_2320 or MetaCyc_GJPS_2360_MONOMER

33. S-adenosylmethioninamine:putrescine 3-aminopropyltransferase, EC 2.5.1.16
   H(+) + spermidine(3+) + 5'-S-methyl-5'-thioadenosine <=> putrescine + S-adenosylmethioninaminium  (intracellular)
   Genes: GDI_2319 or MetaCyc_GJPS_481_MONOMER or MetaCyc_GJPS_2359_MONOMER

34. S-adenosylmethioninamine:spermidine 3-aminopropyltransferase, EC 2.5.1.16, 2.5.1.22
   H(+) + 5'-S-methyl-5'-thioadenosine + spermine(4+) <=> spermidine(3+) + S-adenosylmethioninaminium  (intracellular)
   Genes: GDI_2319 or MetaCyc_GJPS_2359_MONOMER

35. L-ornithine carboxy-lyase (putrescine-forming), EC 4.1.1.17
   H(+) + L-ornithinium(1+) <=> putrescine + CO(2)  (intracellular)
   Genes: GDI_1352 or MetaCyc_GJPS_1375_MONOMER

36. Carbon-dioxide:ammonia ligase (ADP-forming,carbamate-phosphorylating), EC 6.3.4.16
   3 H(+) + carbamoyl phosphate(2-) + 2 ADP + phosphate <=> CO(2) + NH4(+) + H2O + 2 ATP  (intracellular)
   Genes: MetaCyc_GJPS_3397_MONOMER or MetaCyc_GJPS_3398_MONOMER

37. urea-1-carboxylate amidohydrolase, EC 3.5.1.54
   3 H(+) + urea-1-carboxylate + H2O <=> 2 CO(2) + 2 NH4(+)  (intracellular)
   Genes: MetaCyc_GJPS_211_MONOMER or MetaCyc_GJPS_212_MONOMER

38. N2-succinyl-L-arginine iminohydrolase (decarboxylating), EC 2.6.1.69, 3.5.3.23
   2 H(+) + N(2)-(3-carboxylatopropionyl)-L-arginine(1-) + 2 H2O <=> N(2)-succinyl-L-ornithinate(1-) + CO(2) + 2 NH4(+)  (intracellular)

39. ATP:carbamate phosphotransferase, EC 2.7.2.2
   2 H(+) + carbamoyl phosphate(2-) + ADP <=> CO(2) + NH4(+) + ATP  (intracellular)

40. N-Acetylputrescine:oxygen oxidoreductase(deaminating)(flavin-containing), EC 1.4.3.4
   H(+) + NH4(+) + 4-acetamidobutanal + hydrogen peroxide <=> H(+) + N-acetylputrescinium + H2O + dioxygen  (intracellular)
   Genes: GDI_2456

41. Creatinine iminohydrolase, EC 3.5.4.1, 3.5.4.21
   H(+) + creatinine + H2O <=> NH4(+) + N-methylhydantoin  (intracellular)
   Genes: GDI_3632

42. N-Methylimidazolidine-2,4-dione amidohydrolase (ATP-hydrolysing), EC 3.5.2.14
   2 H(+) + N-carbamoylsarcosinate + ADP + phosphate <=> N-methylhydantoin + 2 H2O + ATP  (intracellular)
   Genes: GDI_0197 or GDI_0198

43. L-Glutamine amidohydrolase, EC 1.4.1.13, 1.4.7.1, 3.5.1.2, 3.5.1.38, 4.3.3.6, 6.3.5.4, 6.3.5.5
   H2O + L-glutamine zwitterion <=> NH4(+) + L-glutamate  (intracellular)
   Genes: GDI_0525 or MetaCyc_GJPS_1492_MONOMER or MetaCyc_GJPS_2148_MONOMER or MetaCyc_GJPS_3397_MONOMER or MetaCyc_GJPS_3398_MONOMER

44. L-glutamate:NAD+ oxidoreductase (deaminating), EC 1.4.1.2, 1.4.1.3, 1.4.1.4
   H2O + NAD(+) + L-glutamate <=> H(+) + NADH(2-) + NH4(+) + 2-oxoglutarate  (intracellular)
   Genes: GDI_1502 or GDI_2111 or GDI_2112 or GDI_3125 or GDI_3126

45. L-Glutamate:NADP+ oxidoreductase (deaminating), EC 1.4.1.13, 1.4.1.2, 1.4.1.3, 1.4.1.4
   H2O + NADP(+) + L-glutamate <=> H(+) + NH4(+) + 2-oxoglutarate + NADPH  (intracellular)
   Genes: GDI_1502 or GDI_2111 or GDI_2112 or GDI_3125 or GDI_3126 or MetaCyc_GJPS_2148_MONOMER

46. N2-succinyl-L-ornithine:2-oxoglutarate 5-aminotransferase, EC 2.6.1.81
   N(2)-succinyl-L-ornithinate(1-) + 2-oxoglutarate <=> N-succinyl-L-glutamic 5-semialdehyde(2-) + L-glutamate  (intracellular)
   Genes: MetaCyc_GJPS_1488_MONOMER

47. N-succinyl-L-glutamate amidohydrolase, EC 3.5.1.96
   succinate(2-) + L-glutamate <=> N-(3-carboxylatopropanoyl)-L-glutamate(3-) + H2O  (intracellular)
   Genes: MetaCyc_GJPS_3049_MONOMER

48. N-succinyl-L-glutamate 5-semialdehyde:NAD+ oxidoreductase, EC 1.2.1.71
   2 H(+) + NADH(2-) + N-(3-carboxylatopropanoyl)-L-glutamate(3-) <=> N-succinyl-L-glutamic 5-semialdehyde(2-) + H2O + NAD(+)  (intracellular)
   Genes: MetaCyc_GJPS_317_MONOMER or MetaCyc_GJPS_467_MONOMER or MetaCyc_GJPS_647_MONOMER or MetaCyc_GJPS_827_MONOMER or MetaCyc_GJPS_1309_MONOMER or MetaCyc_GJPS_1553_MONOMER or MetaCyc_GJPS_3340_MONOMER

49. N4-Acetylaminobutanal:NAD+ oxidoreductase, EC 1.2.1.3
   2 H(+) + NADH(2-) + 4-acetamidobutanoate <=> 4-acetamidobutanal + H2O + NAD(+)  (intracellular)
   Genes: GDI_0311 or GDI_0461 or GDI_0640 or GDI_0816 or MetaCyc_GJPS_317_MONOMER or MetaCyc_GJPS_467_MONOMER or MetaCyc_GJPS_647_MONOMER or MetaCyc_GJPS_827_MONOMER or MetaCyc_GJPS_1309_MONOMER or MetaCyc_GJPS_1553_MONOMER or MetaCyc_GJPS_3340_MONOMER

50. 4-(Glutamylamino)butanoate amidohydrolase, EC 3.5.1.94
   4-(L-gamma-glutamylamino)butanoate + H2O <=> 4-aminobutanoate + L-glutamate  (intracellular)
   Genes: MetaCyc_GJPS_1323_MONOMER

51. L-Arginine iminohydrolase, EC 3.5.3.15, 3.5.3.6
   H2O + L-argininium(1+) <=> NH4(+) + L-citrulline zwitterion  (intracellular)
   Genes: MetaCyc_GJPS_2564_MONOMER

52. Carbamoyl-phosphate:L-ornithine carbamoyltransferase, EC 2.1.3.3
   H(+) + L-citrulline zwitterion + phosphate <=> L-ornithinium(1+) + carbamoyl phosphate(2-)  (intracellular)
   Genes: MetaCyc_GJPS_1487_MONOMER

53. L-proline:(acceptor) oxidoreductase, EC 1.5.99.8
   H(+) + AH2 + (S)-1-pyrroline-5-carboxylate <=> L-proline + an oxidized electron acceptor  (intracellular)
   Genes: GDI_2670 or GDI_0925

54. R00135, EC 3.4.11.5
   H2O + a peptide <=> L-proline + a peptide  (intracellular)
   Genes: GDI_2355 or GDI_3112

55. ATP:N-acetyl-L-glutamate 5-phosphotransferase, EC 2.7.2.8
   ATP + N-acetyl-L-glutamate(2-) <=> N-acetyl-L-gamma-glutamyl phosphate(3-) + ADP  (intracellular)
   Genes: GDI_2133 or MetaCyc_GJPS_2172_MONOMER